Glycerophospholipid metabolism in Bacillus thuringiensis serovar finitimus YBT 020 (part 2 of 2)
Subsystem of AGORA2 Bacillus thuringiensis serovar finitimus YBT 020, a genome-scale metabolic model of Bacillus thuringiensis serovar finitimus YBT 020, version 2.01. It holds 191 reactions and 34 genes.

97. anteisoheptadecanoyl-Diacylglycerol kinase (IAHDGK), EC 2.7.1.107
   1,2-Dianteisoheptadecanoyl-sn-glycerol + ATP -> ADP + H+ + 1,2-dianteisoheptadecanoyl-sn-glycerol 3-phosphate (14-methyl-hexadecanoyl, anteiso-C17)  (cytosol)
   Genes: YBT020_RS21425
   MetaNetX MNXR28711

98. isotetradecanoyl-glycerol-3-phosphate O-acyltransferase (G3PATI14), EC 2.3.1.15
   Glycerol 3-phosphate + H+ + fa1coa,Iso-C14:0 CoA Isotetradecanoyl-CoA -> 1-isotetradecanoyl-sn-glycerol 3-phosphate (12-methyl-tridecanoyl, iso-C14) + CoA  (cytosol)
   Genes: YBT020_RS17885 and YBT020_RS19120
   MetaNetX MNXR28664

99. isotetradecanoyl-1-acylglycerol-3-phosphate O-acyltransferase (ACOAAGPATI14), EC 2.3.1.51
   1-isotetradecanoyl-sn-glycerol 3-phosphate (12-methyl-tridecanoyl, iso-C14) + fa1coa,Iso-C14:0 CoA Isotetradecanoyl-CoA -> CoA + H+ + 1,2-diisotetradecanoyl-sn-glycerol 3-phosphate (12-methyl-tridecanoyl, iso-C14)  (cytosol)
   Genes: YBT020_RS11845 or YBT020_RS01230
   MetaNetX MNXR28673

100. isotetradecanoyl-phosphatidate cytidylyltransferase (DASYNI14), EC 2.7.7.41
   CTP + H+ + 1,2-diisotetradecanoyl-sn-glycerol 3-phosphate (12-methyl-tridecanoyl, iso-C14) -> CDP-1,2-diisotetradecanoylglycerol (12-methyl-tridecanoyl, iso-C14) + Diphosphate  (cytosol)
   Genes: YBT020_RS18965
   MetaNetX MNXR80503

101. isotetradecanoyl-CDPdiacylglycerolsn-glycerol-3-phosphate 3-phosphatidyltransferase (PGSAI14), EC 2.7.8.5
   CDP-1,2-diisotetradecanoylglycerol (12-methyl-tridecanoyl, iso-C14) + Glycerol 3-phosphate -> CMP + H+ + Phosphatidylglycerophosphate (12-methyltridecanoyl, iso-C14)  (cytosol)
   Genes: YBT020_RS18750
   MetaNetX MNXR28718

102. isotetradecanoyl-Phosphatidylglycerophosphate phosphohydrolase (PGPPI14), EC 3.1.3.27
   H2O + Phosphatidylglycerophosphate (12-methyltridecanoyl, iso-C14) -> Phosphatidylglycerol (12-methyltridecanoyl, iso-C14) + phosphate  (cytosol)
   Genes: YBT020_RS07470 or YBT020_RS23695 or YBT020_RS12165
   MetaNetX MNXR28724

103. isotetradecanoyl-CDPdiacylglycerol-serine O-phosphatidyltransferase (PSSAI14), EC 2.7.8.8
   CDP-1,2-diisotetradecanoylglycerol (12-methyl-tridecanoyl, iso-C14) + L-serine -> CMP + H+ + Phosphatidylserine (12-methyl-tridecanoyl, iso-C14)  (cytosol)
   Genes: YBT020_RS05530 or YBT020_RS08115
   MetaNetX MNXR28685

104. isotetradecanoyl-phosphatidylserine decarboxylase (PSDI14), EC 4.1.1.65
   H+ + Phosphatidylserine (12-methyl-tridecanoyl, iso-C14) -> CO2 + Phosphatidylethanolamine (12-methyl-tridecanoyl, iso-C14)  (cytosol)
   Genes: YBT020_RS21610
   MetaNetX MNXR28691

105. isopentadecanoyl-glycerol-3-phosphate O-acyltransferase (G3PATI15), EC 2.3.1.15
   Glycerol 3-phosphate + H+ + fa3coa,Iso-C15:0 CoA Isopentadecanoyl-CoA -> 1-isopentadecanoyl-sn-glycerol 3-phosphate (13-methyl-tetradecanoyl, iso-C15) + CoA  (cytosol)
   Genes: YBT020_RS19120 and YBT020_RS17885
   MetaNetX MNXR28665

106. isopentadecanoyl-1-acylglycerol-3-phosphate O-acyltransferase (ACOAAGPATI15), EC 2.3.1.51
   1-isopentadecanoyl-sn-glycerol 3-phosphate (13-methyl-tetradecanoyl, iso-C15) + fa3coa,Iso-C15:0 CoA Isopentadecanoyl-CoA -> CoA + H+ + 1,2-diisopentadecanoyl-sn-glycerol 3-phosphate (13-methyl-tetradecanoyl, iso-C15)  (cytosol)
   Genes: YBT020_RS11845 or YBT020_RS01230
   MetaNetX MNXR28674

107. isopentadecanoyl-phosphatidate cytidylyltransferase (DASYNI15), EC 2.7.7.41
   CTP + H+ + 1,2-diisopentadecanoyl-sn-glycerol 3-phosphate (13-methyl-tetradecanoyl, iso-C15) -> CDP-1,2-diisopentadecanoylglycerol (13-methyl-tetradecanoyl, iso-C15) + Diphosphate  (cytosol)
   Genes: YBT020_RS18965
   MetaNetX MNXR80504

108. isopentadecanoyl-CDPdiacylglycerolsn-glycerol-3-phosphate 3-phosphatidyltransferase (PGSAI15), EC 2.7.8.5
   CDP-1,2-diisopentadecanoylglycerol (13-methyl-tetradecanoyl, iso-C15) + Glycerol 3-phosphate -> CMP + H+ + Phosphatidylglycerophosphate (13-methyltetradecanoyl, iso-C15)  (cytosol)
   Genes: YBT020_RS18750
   MetaNetX MNXR28719

109. isopentadecanoyl-Phosphatidylglycerophosphate phosphohydrolase (PGPPI15), EC 3.1.3.27
   H2O + Phosphatidylglycerophosphate (13-methyltetradecanoyl, iso-C15) -> Phosphatidylglycerol (13-methyltetradecanoyl, iso-C15) + phosphate  (cytosol)
   Genes: YBT020_RS12165 or YBT020_RS07470 or YBT020_RS23695
   MetaNetX MNXR28725

110. isopentadecanoyl-CDPdiacylglycerol-serine O-phosphatidyltransferase (PSSAI15), EC 2.7.8.8
   CDP-1,2-diisopentadecanoylglycerol (13-methyl-tetradecanoyl, iso-C15) + L-serine -> CMP + H+ + Phosphatidylserine (13-methyl-tetradecanoyl, iso-C15)  (cytosol)
   Genes: YBT020_RS08115 or YBT020_RS05530
   MetaNetX MNXR28686

111. isopentadecanoyl-phosphatidylserine decarboxylase (PSDI15), EC 4.1.1.65
   H+ + Phosphatidylserine (13-methyl-tetradecanoyl, iso-C15) -> CO2 + Phosphatidylethanolamine (13-methyl-tetradecanoyl, iso-C15)  (cytosol)
   Genes: YBT020_RS21610
   MetaNetX MNXR28692

112. isohexadecanoyl-glycerol-3-phosphate O-acyltransferase (G3PATI16), EC 2.3.1.15
   Glycerol 3-phosphate + H+ + fa6coa,Iso-C16:0 CoA Isohexadecanoyl-CoA -> 1-isohexadecanoyl-sn-glycerol 3-phosphate (14-methyl-pentadecanoyl, iso-C16) + CoA  (cytosol)
   Genes: YBT020_RS19120 and YBT020_RS17885
   MetaNetX MNXR28667

113. isohexadecanoyl-1-acylglycerol-3-phosphate O-acyltransferase (ACOAAGPATI16), EC 2.3.1.51
   1-isohexadecanoyl-sn-glycerol 3-phosphate (14-methyl-pentadecanoyl, iso-C16) + fa6coa,Iso-C16:0 CoA Isohexadecanoyl-CoA -> CoA + H+ + 1,2-diisohexadecanoyl-sn-glycerol 3-phosphate (14-methyl-pentadecanoyl, iso-C16)  (cytosol)
   Genes: YBT020_RS11845 or YBT020_RS01230
   MetaNetX MNXR28676

114. isohexadecanoyl-phosphatidate cytidylyltransferase (DASYNI16), EC 2.7.7.41
   CTP + H+ + 1,2-diisohexadecanoyl-sn-glycerol 3-phosphate (14-methyl-pentadecanoyl, iso-C16) -> CDP-1,2-diisohexadecanoylglycerol (14-methyl-pentadecanoyl, iso-C16) + Diphosphate  (cytosol)
   Genes: YBT020_RS18965
   MetaNetX MNXR80506

115. isohexadecanoyl-CDPdiacylglycerolsn-glycerol-3-phosphate 3-phosphatidyltransferase (PGSAI16), EC 2.7.8.5
   CDP-1,2-diisohexadecanoylglycerol (14-methyl-pentadecanoyl, iso-C16) + Glycerol 3-phosphate -> CMP + H+ + Phosphatidylglycerophosphate (14-methylpentadecanoyl, iso-C16)  (cytosol)
   Genes: YBT020_RS18750
   MetaNetX MNXR28721

116. isohexadecanoyl-Phosphatidylglycerophosphate phosphohydrolase (PGPPI16), EC 3.1.3.27
   H2O + Phosphatidylglycerophosphate (14-methylpentadecanoyl, iso-C16) -> Phosphatidylglycerol (14-methylpentadecanoyl, iso-C16) + phosphate  (cytosol)
   Genes: YBT020_RS12165 or YBT020_RS23695 or YBT020_RS07470
   MetaNetX MNXR28727

117. isohexadecanoyl-CDPdiacylglycerol-serine O-phosphatidyltransferase (PSSAI16), EC 2.7.8.8
   CDP-1,2-diisohexadecanoylglycerol (14-methyl-pentadecanoyl, iso-C16) + L-serine -> CMP + H+ + Phosphatidylserine (14-methyl-pentadecanoyl, iso-C16)  (cytosol)
   Genes: YBT020_RS08115 or YBT020_RS05530
   MetaNetX MNXR28688

118. isohexadecanoyl-phosphatidylserine decarboxylase (PSDI16), EC 4.1.1.65
   H+ + Phosphatidylserine (14-methyl-pentadecanoyl, iso-C16) -> CO2 + Phosphatidylethanolamine (14-methyl-pentadecanoyl, iso-C16)  (cytosol)
   Genes: YBT020_RS21610
   MetaNetX MNXR28694

119. isoheptadecanoyl-glycerol-3-phosphate O-acyltransferase (G3PATI17), EC 2.3.1.15
   Glycerol 3-phosphate + fa11coa, Iso-C17:0 CoA Isoheptadecanoyl-CoA -> 1-isoheptadecanoyl-sn-glycerol 3-phosphate (15-methyl-hexadecanoyl, iso-C17) + CoA  (cytosol)
   Genes: YBT020_RS17885 and YBT020_RS19120
   MetaNetX MNXR28662

120. isoheptadecanoyl-1-acylglycerol-3-phosphate O-acyltransferase (ACOAAGPATI17), EC 2.3.1.51
   1-isoheptadecanoyl-sn-glycerol 3-phosphate (15-methyl-hexadecanoyl, iso-C17) + fa11coa, Iso-C17:0 CoA Isoheptadecanoyl-CoA -> CoA + 1,2-diisoheptadecanoyl-sn-glycerol 3-phosphate (15-methyl-hexadecanoyl, iso-C17)  (cytosol)
   Genes: YBT020_RS01230 or YBT020_RS11845
   MetaNetX MNXR28672

121. isoheptadecanoyl-phosphatidate cytidylyltransferase (DASYNI17), EC 2.7.7.41
   CTP + H+ + 1,2-diisoheptadecanoyl-sn-glycerol 3-phosphate (15-methyl-hexadecanoyl, iso-C17) -> CDP-1,2-diisoheptadecanoylglycerol (15-methyl-hexadecanoyl, iso-C17) + Diphosphate  (cytosol)
   Genes: YBT020_RS18965
   MetaNetX MNXR80501

122. isoheptadecanoyl-CDPdiacylglycerolsn-glycerol-3-phosphate 3-phosphatidyltransferase (PGSAI17), EC 2.7.8.5
   CDP-1,2-diisoheptadecanoylglycerol (15-methyl-hexadecanoyl, iso-C17) + Glycerol 3-phosphate -> CMP + H+ + Phosphatidylglycerophosphate (15-methyl-hexadecanoyl, iso-C17)  (cytosol)
   Genes: YBT020_RS18750
   MetaNetX MNXR28716

123. isoheptadecanoyl-Phosphatidylglycerophosphate phosphohydrolase (PGPPI17), EC 3.1.3.27
   H2O + Phosphatidylglycerophosphate (15-methyl-hexadecanoyl, iso-C17) -> Phosphatidylglycerol (15-methyl-hexadecanoyl, iso-C17) + phosphate  (cytosol)
   Genes: YBT020_RS07470 or YBT020_RS23695 or YBT020_RS12165
   MetaNetX MNXR28722

124. isoheptadecanoyl-CDPdiacylglycerol-serine O-phosphatidyltransferase (PSSAI17), EC 2.7.8.8
   CDP-1,2-diisoheptadecanoylglycerol (15-methyl-hexadecanoyl, iso-C17) + L-serine -> CMP + H+ + Phosphatidylserine (15-methyl-hexadecanoyl, iso-C17)  (cytosol)
   Genes: YBT020_RS08115 or YBT020_RS05530
   MetaNetX MNXR28683

125. isoheptadecanoyl-phosphatidylserine decarboxylase (PSDI17), EC 4.1.1.65
   H+ + Phosphatidylserine (15-methyl-hexadecanoyl, iso-C17) -> CO2 + Phosphatidylethanolamine (15-methyl-hexadecanoyl, iso-C17)  (cytosol)
   Genes: YBT020_RS21610
   MetaNetX MNXR28689

126. isoheptadecanoyl-phosphatidic acid phosphatase (PAI17P), EC 3.1.3.4
   H2O + 1,2-diisoheptadecanoyl-sn-glycerol 3-phosphate (15-methyl-hexadecanoyl, iso-C17) -> 1,2-Diisoheptadecanoyl-sn-glycerol + phosphate  (cytosol)
   MetaNetX MNXR28695

127. isoheptadecanoyl-Diacylglycerol kinase (IHDGK), EC 2.7.1.107
   1,2-Diisoheptadecanoyl-sn-glycerol + ATP -> ADP + H+ + 1,2-diisoheptadecanoyl-sn-glycerol 3-phosphate (15-methyl-hexadecanoyl, iso-C17)  (cytosol)
   Genes: YBT020_RS21425
   MetaNetX MNXR28710

128. glycerol-3-phosphate cytidylyltransferase (G3PCT), EC 2.7.7.39
   CTP + Glycerol 3-phosphate + H+ -> CDPglycerol + Diphosphate  (cytosol)
   MetaNetX MNXR99874

129. Glycerol-3-Phosphate Dehydrogenase (NAD) (G3PD1), EC 1.1.1.94
   Glycerol 3-phosphate + NAD+ <-> Dihydroxyacetone phosphate + H+ + NADH  (cytosol)
   Genes: YBT020_RS08560
   MetaNetX MNXR2438

130. Alkaline Phosphatase (ALKP), EC 3.1.3.1
   Dihydroxyacetone phosphate + H2O -> glycerone + phosphate  (cytosol)
   Genes: YBT020_RS15190 or YBT020_RS21650
   MetaNetX MNXR662

131. dihydroxyacetone kinase (DHAK), EC 2.7.1.29
   ATP + glycerone -> ADP + Dihydroxyacetone phosphate + H+  (cytosol)
   Genes: YBT020_RS29660
   MetaNetX MNXR1537

132. glycerol-3-phosphate dehydrogenase (NADP) (G3PD2), EC 1.1.1.94
   Glycerol 3-phosphate + NADP+ -> Dihydroxyacetone phosphate + H+ + NADPH  (cytosol)
   Genes: YBT020_RS08560
   Rhea 11099; KEGG R00844; MetaNetX MNXR99877

133. glycerol-3-phosphate dehydrogenase (ubiquinone-8) (G3PD5), EC 1.1.99.5
   Glycerol 3-phosphate + Ubiquinone-8 -> Dihydroxyacetone phosphate + Ubiquinol-8  (cytosol)
   Genes: YBT020_RS06135
   MetaNetX MNXR69074

134. glycerol-3-phosphate dehydrogenase (menaquinone-8) (G3PD6), EC 1.1.99.5
   Glycerol 3-phosphate + Menaquinone 8 -> Dihydroxyacetone phosphate + Menaquinol 8  (cytosol)
   Genes: YBT020_RS06135
   MetaNetX MNXR26706

135. glycerol-3-phosphate dehydrogenase (demethylmenaquinone-8) (G3PD7), EC 1.1.99.5
   2-Demethylmenaquinone 8 + Glycerol 3-phosphate -> 2-Demethylmenaquinol 8 + Dihydroxyacetone phosphate  (cytosol)
   Genes: YBT020_RS06135
   MetaNetX MNXR69075

136. glycerol 3 phosphate dehydrogenase FAD irreversible (G3PD8i)
   FAD + Glycerol 3-phosphate -> Dihydroxyacetone phosphate + FADH2  (cytosol)
   Genes: YBT020_RS06135

137. Phosphatidylserine syntase (n-C14:0) (PSSA140), EC 2.7.8.8
   CDP-1,2-ditetradecanoylglycerol + L-serine -> CMP + H+ + phosphatidylserine (ditetradecanoyl, n-C14:0)  (cytosol)
   Genes: YBT020_RS05530 or YBT020_RS08115
   MetaNetX MNXR69813

138. Phosphatidylserine decarboxylase (n-C14:0) (PSD140), EC 4.1.1.65
   H+ + phosphatidylserine (ditetradecanoyl, n-C14:0) -> CO2 + phosphatidylethanolamine (ditetradecanoyl, n-C14:0)  (cytosol)
   Genes: YBT020_RS21610
   MetaNetX MNXR69802

139. anteisopentadecanoyl-UDP-glucosyltransferase (monoglucosyl) (AIPDUDPMG)
   1,2-Dianteisopentadecanoyl-sn-glycerol + UDPglucose <-> H+ + Monoglucosyl-1,2 dianteisopentadecanoylglycerol + UDP  (cytosol)
   Genes: YBT020_RS03085
   MetaNetX MNXR80532

140. anteisopentadecanoyl-UDP-glucosyltransferase (diglucosyl) (AIPDUDPG)
   Monoglucosyl-1,2 dianteisopentadecanoylglycerol + UDPglucose <-> Diglucosyl-1,2 dianteisopentadecanoylglycerol + H+ + UDP  (cytosol)
   Genes: YBT020_RS03085
   MetaNetX MNXR80523

141. apolipoprotein N acyl transferase (APAT), EC 2.3.1.-
   Acetyl-CoA + H2O + 2,3,4,5-Tetrahydrodipicolinate <-> N Acetyl L 2 amino 6 oxopimelate + CoA  (cytosol)
   Genes: 930170.3.3918.peg
   MetaNetX MNXR7835

142. 6-carboxyhexanoate-CoA ligase (CHCOAL), EC 6.2.1.14
   ATP + CoA + Pimelate -> AMP + Pimeloyl-CoA + Diphosphate  (cytosol)
   MetaNetX MNXR1141

143. diacylglycerol kinase (n-C12:0) (DAGK120), EC 2.7.1.107
   1,2-Diacyl-sn-glycerol (didodecanoyl, n-C12:0) + ATP -> ADP + H+ + 1,2-didodecanoyl-sn-glycerol 3-phosphate  (cytosol)
   Genes: YBT020_RS21425
   MetaNetX MNXR94179

144. diacylglycerol kinase (n-C14:0) (DAGK140), EC 2.7.1.107
   1,2-Diacyl-sn-glycerol (ditetradecanoyl, n-C14:0) + ATP -> ADP + H+ + 1,2-ditetradecanoyl-sn-glycerol 3-phosphate  (cytosol)
   Genes: YBT020_RS21425
   MetaNetX MNXR94180

145. diacylglycerol kinase (n-C14:1) (DAGK141), EC 2.7.1.107
   1,2-Diacyl-sn-glycerol (ditetradec-7-enoyl, n-C14:1) + ATP -> ADP + H+ + 1,2-ditetradec-7-enoyl-sn-glycerol 3-phosphate  (cytosol)
   Genes: YBT020_RS21425
   MetaNetX MNXR94181

146. diacylglycerol kinase (n-C16:0) (DAGK160), EC 2.7.1.107
   1,2-Diacyl-sn-glycerol (dihexadecanoyl, n-C16:0) + ATP -> ADP + H+ + 1,2-dihexadecanoyl-sn-glycerol 3-phosphate  (cytosol)
   Genes: YBT020_RS21425
   MetaNetX MNXR82117

147. diacylglycerol kinase (n-C16:1) (DAGK161), EC 2.7.1.107
   1,2-Diacyl-sn-glycerol (dihexadec-9-enoyl, n-C16:1) + ATP -> ADP + H+ + 1,2-dihexadec-9-enoyl-sn-glycerol 3-phosphate  (cytosol)
   Genes: YBT020_RS21425
   MetaNetX MNXR94182

148. diacylglycerol kinase (n-C18:0) (DAGK180), EC 2.7.1.107
   1,2-Diacyl-sn-glycerol (dioctadecanoyl, n-C18:0) + ATP -> ADP + H+ + 1,2-dioctadecanoyl-sn-glycerol 3-phosphate  (cytosol)
   Genes: YBT020_RS21425
   MetaNetX MNXR94183

149. diacylglycerol kinase (n-C18:1) (DAGK181), EC 2.7.1.107
   1,2-Diacyl-sn-glycerol (dioctadec-11-enoyl, n-C18:1) + ATP -> ADP + H+ + 1,2-dioctadec-11-enoyl-sn-glycerol 3-phosphate  (cytosol)
   Genes: YBT020_RS21425
   MetaNetX MNXR94184

150. Glycerophosphodiester Phosphodiesterase (Glycerophosphocholine) (GPDDA1), EC 3.1.4.2, 3.1.4.46
   sn-Glycero-3-phosphocholine + H2O -> Choline + Glycerol 3-phosphate + H+  (cytosol)
   Genes: (YBT020_RS03595 or YBT020_RS20765 or YBT020_RS27145) or (YBT020_RS17380 or YBT020_RS13670)
   Rhea 16064; KEGG R01030; MetaNetX MNXR100410

151. anteisopentadecanoyl-Diacylglycerol kinase (IAPDGK), EC 2.7.1.107
   1,2-Dianteisopentadecanoyl-sn-glycerol + ATP -> ADP + H+ + 1,2-dianteisopentadecanoyl-sn-glycerol 3-phosphate (12-methyl-tetradecanoyl, anteiso-C15)  (cytosol)
   Genes: YBT020_RS21425
   MetaNetX MNXR28714

152. isohexadecanoyl-Diacylglycerol kinase (IHXDGK), EC 2.7.1.107
   1,2-Diisohexadecanoyl-sn-glycerol + ATP -> ADP + H+ + 1,2-diisohexadecanoyl-sn-glycerol 3-phosphate (14-methyl-pentadecanoyl, iso-C16)  (cytosol)
   Genes: YBT020_RS21425
   MetaNetX MNXR28715

153. isopentadecanoyl-Diacylglycerol kinase (IPDGK), EC 2.7.1.107
   1,2-Diisopentadecanoyl-sn-glycerol + ATP -> ADP + H+ + 1,2-diisopentadecanoyl-sn-glycerol 3-phosphate (13-methyl-tetradecanoyl, iso-C15)  (cytosol)
   Genes: YBT020_RS21425
   MetaNetX MNXR28713

154. isotetradecanoyl-Diacylglycerol kinase (ITDGK), EC 2.7.1.107
   1,2-Diisotetradecanoyl-sn-glycerol + ATP -> ADP + H+ + 1,2-diisotetradecanoyl-sn-glycerol 3-phosphate (12-methyl-tridecanoyl, iso-C14)  (cytosol)
   Genes: YBT020_RS21425
   MetaNetX MNXR28712

155. Lysophospholipase L1 (2-acylglycerophosphoethanolamine, n-C12:0) (LPLIPAL1E120), EC 3.1.1.5
   1-Acyl-sn-glycero-3-phosphoethanolamine (n-C12:0) + H2O -> laurate + sn-Glycero-3-phosphoethanolamine + H+  (cytosol)
   Genes: YBT020_RS10105 or YBT020_RS23685
   MetaNetX MNXR94194

156. Glycerophosphodiester phosphodiesterase (Glycerophosphoethanolamine) (GPDDA2), EC 3.1.4.46
   sn-Glycero-3-phosphoethanolamine + H2O -> Ethanolamine + Glycerol 3-phosphate + H+  (cytosol)
   Genes: (YBT020_RS27145 or YBT020_RS20765 or YBT020_RS03595) or (YBT020_RS13670 or YBT020_RS17380)
   MetaNetX MNXR2803

157. Lysophospholipase L1 (2-acylglycerophosphoethanolamine, n-C14:0) (LPLIPAL1E140), EC 3.1.1.5
   1-Acyl-sn-glycero-3-phosphoethanolamine (n-C14:0) + H2O -> sn-Glycero-3-phosphoethanolamine + H+ + tetradecanoate (n-C14:0)  (cytosol)
   Genes: YBT020_RS23685 or YBT020_RS10105
   MetaNetX MNXR3277

158. Lysophospholipase L1 (2-acylglycerophosphoethanolamine, n-C14:1) (LPLIPAL1E141), EC 3.1.1.5
   1-Acyl-sn-glycero-3-phosphoethanolamine (n-C14:1) + H2O -> sn-Glycero-3-phosphoethanolamine + H+ + tetradecenoate (n-C14:1)  (cytosol)
   Genes: YBT020_RS23685 or YBT020_RS10105
   MetaNetX MNXR94195

159. Lysophospholipase L1 (2-acylglycerophosphoethanolamine, n-C16:0) (LPLIPAL1E160), EC 3.1.1.5
   1-Acyl-sn-glycero-3-phosphoethanolamine (n-C16:0) + H2O -> sn-Glycero-3-phosphoethanolamine + H+ + Hexadecanoate (n-C16:0)  (cytosol)
   Genes: YBT020_RS23685 or YBT020_RS10105
   MetaNetX MNXR3279

160. Lysophospholipase L1 (2-acylglycerophosphoethanolamine, n-C16:1) (LPLIPAL1E161), EC 3.1.1.5
   1-Acyl-sn-glycero-3-phosphoethanolamine (n-C16:1) + H2O -> sn-Glycero-3-phosphoethanolamine + H+ + Hexadecenoate (n-C16:1)  (cytosol)
   Genes: YBT020_RS10105 or YBT020_RS23685
   MetaNetX MNXR94196

161. Lysophospholipase L1 (2-acylglycerophosphoethanolamine, n-C18:0) (LPLIPAL1E180), EC 3.1.1.5
   1-Acyl-sn-glycero-3-phosphoethanolamine (n-C18:0) + H2O -> sn-Glycero-3-phosphoethanolamine + H+ + octadecanoate (n-C18:0)  (cytosol)
   Genes: YBT020_RS10105 or YBT020_RS23685
   MetaNetX MNXR80382

162. Lysophospholipase L1 (2-acylglycerophosphoethanolamine, n-C18:1) (LPLIPAL1E181), EC 3.1.1.5
   1-Acyl-sn-glycero-3-phosphoethanolamine (n-C18:1) + H2O -> sn-Glycero-3-phosphoethanolamine + H+ + octadecenoate (n-C18:1)  (cytosol)
   Genes: YBT020_RS10105 or YBT020_RS23685
   MetaNetX MNXR80383

163. Lysophospholipase L1 (2-acylglycerophosphoglycerol, n-C12:0) (LPLIPAL1G120), EC 3.1.1.5
   1-Acyl-sn-glycero-3-phosphoglycerol (n-C12:0) + H2O -> laurate + Glycerophosphoglycerol + H+  (cytosol)
   Genes: YBT020_RS23685 or YBT020_RS10105
   MetaNetX MNXR94197

164. Glycerophosphodiester phosphodiesterase (Glycerophosphoglycerol) (GPDDA4), EC 3.1.4.46
   Glycerophosphoglycerol + H2O -> Glycerol 3-phosphate + Glycerol + H+  (cytosol)
   Genes: (YBT020_RS27145 or YBT020_RS20765 or YBT020_RS03595) or (YBT020_RS17380 or YBT020_RS13670)
   MetaNetX MNXR69183

165. Lysophospholipase L1 (2-acylglycerophosphoglycerol, n-C14:0) (LPLIPAL1G140), EC 3.1.1.5
   1-Acyl-sn-glycero-3-phosphoglycerol (n-C14:0) + H2O -> Glycerophosphoglycerol + H+ + tetradecanoate (n-C14:0)  (cytosol)
   Genes: YBT020_RS23685 or YBT020_RS10105
   MetaNetX MNXR94198

166. Lysophospholipase L1 (2-acylglycerophosphoglycerol, n-C14:1) (LPLIPAL1G141), EC 3.1.1.5
   1-Acyl-sn-glycero-3-phosphoglycerol (n-C14:1) + H2O -> Glycerophosphoglycerol + H+ + tetradecenoate (n-C14:1)  (cytosol)
   Genes: YBT020_RS10105 or YBT020_RS23685
   MetaNetX MNXR94199

167. Lysophospholipase L1 (2-acylglycerophosphoglycerol, n-C16:0) (LPLIPAL1G160), EC 3.1.1.5
   1-Acyl-sn-glycero-3-phosphoglycerol (n-C16:0) + H2O -> Glycerophosphoglycerol + H+ + Hexadecanoate (n-C16:0)  (cytosol)
   Genes: YBT020_RS23685 or YBT020_RS10105
   MetaNetX MNXR94200

168. Lysophospholipase L1 (2-acylglycerophosphoglycerol, n-C16:1) (LPLIPAL1G161), EC 3.1.1.5
   1-Acyl-sn-glycero-3-phosphoglycerol (n-C16:1) + H2O -> Glycerophosphoglycerol + H+ + Hexadecenoate (n-C16:1)  (cytosol)
   Genes: YBT020_RS10105 or YBT020_RS23685
   MetaNetX MNXR94201

169. Lysophospholipase L1 (2-acylglycerophosphoglycerol, n-C18:0) (LPLIPAL1G180), EC 3.1.1.5
   1-Acyl-sn-glycero-3-phosphoglycerol (n-C18:0) + H2O -> Glycerophosphoglycerol + H+ + octadecanoate (n-C18:0)  (cytosol)
   Genes: YBT020_RS23685 or YBT020_RS10105
   MetaNetX MNXR94202

170. Lysophospholipase L1 (2-acylglycerophosphoglycerol, n-C18:1) (LPLIPAL1G181), EC 3.1.1.5
   1-Acyl-sn-glycero-3-phosphoglycerol (n-C18:1) + H2O -> Glycerophosphoglycerol + H+ + octadecenoate (n-C18:1)  (cytosol)
   Genes: YBT020_RS23685 or YBT020_RS10105
   MetaNetX MNXR69346

171. Lysophospholipase L2 (2-acylglycerophosphotidate, n-C12:0) (LPLIPAL2A120), EC 3.1.1.5
   2-dodecanoyl-sn-glycerol 3-phosphate + H2O -> laurate + Glycerol 3-phosphate + 2 H+  (cytosol)
   Genes: YBT020_RS10105 or YBT020_RS23685
   MetaNetX MNXR69347

172. Lysophospholipase L2 (2-acylglycerophosphotidate, n-C14:0) (LPLIPAL2A140), EC 3.1.1.5
   2-tetradecanoyl-sn-glycerol 3-phosphate + H2O -> Glycerol 3-phosphate + 2 H+ + tetradecanoate (n-C14:0)  (cytosol)
   Genes: YBT020_RS23685 or YBT020_RS10105
   MetaNetX MNXR69348

173. Lysophospholipase L2 (2-acylglycerophosphotidate, n-C14:1) (LPLIPAL2A141), EC 3.1.1.5
   2-tetradec-7-enoyl-sn-glycerol 3-phosphate + H2O -> Glycerol 3-phosphate + 2 H+ + tetradecenoate (n-C14:1)  (cytosol)
   Genes: YBT020_RS23685 or YBT020_RS10105
   MetaNetX MNXR69349

174. Lysophospholipase L2 (2-acylglycerophosphotidate, n-C16:0) (LPLIPAL2A160), EC 3.1.1.5
   2-hexadecanoyl-sn-glycerol 3-phosphate + H2O -> Glycerol 3-phosphate + 2 H+ + Hexadecanoate (n-C16:0)  (cytosol)
   Genes: YBT020_RS23685 or YBT020_RS10105
   MetaNetX MNXR83224

175. Lysophospholipase L2 (2-acylglycerophosphotidate, n-C16:1) (LPLIPAL2A161), EC 3.1.1.5
   2-hexadec-9-enoyl-sn-glycerol 3-phosphate + H2O -> Glycerol 3-phosphate + 2 H+ + Hexadecenoate (n-C16:1)  (cytosol)
   Genes: YBT020_RS23685 or YBT020_RS10105
   MetaNetX MNXR80385

176. Lysophospholipase L2 (2-acylglycerophosphotidate, n-C18:0) (LPLIPAL2A180), EC 3.1.1.5
   2-octadecanoyl-sn-glycerol 3-phosphate + H2O -> Glycerol 3-phosphate + 2 H+ + octadecanoate (n-C18:0)  (cytosol)
   Genes: YBT020_RS10105 or YBT020_RS23685
   MetaNetX MNXR83225

177. Lysophospholipase L2 (2-acylglycerophosphotidate, n-C18:1) (LPLIPAL2A181), EC 3.1.1.5
   2-octadec-11-enoyl-sn-glycerol 3-phosphate + H2O -> Glycerol 3-phosphate + 2 H+ + octadecenoate (n-C18:1)  (cytosol)
   Genes: YBT020_RS23685 or YBT020_RS10105
   MetaNetX MNXR69352

178. Lysophospholipase L2 (2-acylglycerophosphoethanolamine, n-C12:0) (LPLIPAL2E120), EC 3.1.1.5
   2-Acyl-sn-glycero-3-phosphoethanolamine (n-C12:0) + H2O -> laurate + sn-Glycero-3-phosphoethanolamine + H+  (cytosol)
   Genes: YBT020_RS23685 or YBT020_RS10105
   MetaNetX MNXR94217

179. Lysophospholipase L2 (2-acylglycerophosphoethanolamine, n-C14:0) (LPLIPAL2E140), EC 3.1.1.5
   2-Acyl-sn-glycero-3-phosphoethanolamine (n-C14:0) + H2O -> sn-Glycero-3-phosphoethanolamine + H+ + tetradecanoate (n-C14:0)  (cytosol)
   Genes: YBT020_RS10105 or YBT020_RS23685
   MetaNetX MNXR3312

180. Lysophospholipase L2 (2-acylglycerophosphoethanolamine, n-C14:1) (LPLIPAL2E141), EC 3.1.1.5
   2-Acyl-sn-glycero-3-phosphoethanolamine (n-C14:1) + H2O -> sn-Glycero-3-phosphoethanolamine + H+ + tetradecenoate (n-C14:1)  (cytosol)
   Genes: YBT020_RS10105 or YBT020_RS23685
   MetaNetX MNXR94218

181. Lysophospholipase L2 (2-acylglycerophosphoethanolamine, n-C16:0) (LPLIPAL2E160), EC 3.1.1.5
   2-Acyl-sn-glycero-3-phosphoethanolamine (n-C16:0) + H2O -> sn-Glycero-3-phosphoethanolamine + H+ + Hexadecanoate (n-C16:0)  (cytosol)
   Genes: YBT020_RS10105 or YBT020_RS23685
   MetaNetX MNXR69370

182. Lysophospholipase L2 (2-acylglycerophosphoethanolamine, n-C16:1) (LPLIPAL2E161), EC 3.1.1.5
   2-Acyl-sn-glycero-3-phosphoethanolamine (n-C16:1) + H2O -> sn-Glycero-3-phosphoethanolamine + H+ + Hexadecenoate (n-C16:1)  (cytosol)
   Genes: YBT020_RS10105 or YBT020_RS23685
   MetaNetX MNXR94219

183. Lysophospholipase L2 (2-acylglycerophosphoethanolamine, n-C18:0) (LPLIPAL2E180), EC 3.1.1.5
   2-Acyl-sn-glycero-3-phosphoethanolamine (n-C18:0) + H2O -> sn-Glycero-3-phosphoethanolamine + H+ + octadecanoate (n-C18:0)  (cytosol)
   Genes: YBT020_RS23685 or YBT020_RS10105
   MetaNetX MNXR69371

184. Lysophospholipase L2 (2-acylglycerophosphoethanolamine, n-C18:1) (LPLIPAL2E181), EC 3.1.1.5
   2-Acyl-sn-glycero-3-phosphoethanolamine (n-C18:1) + H2O -> sn-Glycero-3-phosphoethanolamine + H+ + octadecenoate (n-C18:1)  (cytosol)
   Genes: YBT020_RS10105 or YBT020_RS23685
   MetaNetX MNXR94220

185. Lysophospholipase L2 (2-acylglycerophosphoglycerol, n-C12:0) (LPLIPAL2G120), EC 3.1.1.5
   2-Acyl-sn-glycero-3-phosphoglycerol (n-C12:0) + H2O -> laurate + Glycerophosphoglycerol + H+  (cytosol)
   Genes: YBT020_RS23685 or YBT020_RS10105
   MetaNetX MNXR94221

186. Lysophospholipase L2 (2-acylglycerophosphoglycerol, n-C14:0) (LPLIPAL2G140), EC 3.1.1.5
   2-Acyl-sn-glycero-3-phosphoglycerol (n-C14:0) + H2O -> Glycerophosphoglycerol + H+ + tetradecanoate (n-C14:0)  (cytosol)
   Genes: YBT020_RS10105 or YBT020_RS23685
   MetaNetX MNXR94222

187. Lysophospholipase L2 (2-acylglycerophosphoglycerol, n-C14:1) (LPLIPAL2G141), EC 3.1.1.5
   2-Acyl-sn-glycero-3-phosphoglycerol (n-C14:1) + H2O -> Glycerophosphoglycerol + H+ + tetradecenoate (n-C14:1)  (cytosol)
   Genes: YBT020_RS10105 or YBT020_RS23685
   MetaNetX MNXR94223

188. Lysophospholipase L2 (2-acylglycerophosphoglycerol, n-C16:0) (LPLIPAL2G160), EC 3.1.1.5
   2-Acyl-sn-glycero-3-phosphoglycerol (n-C16:0) + H2O -> Glycerophosphoglycerol + H+ + Hexadecanoate (n-C16:0)  (cytosol)
   Genes: YBT020_RS10105 or YBT020_RS23685
   MetaNetX MNXR94224

189. Lysophospholipase L2 (2-acylglycerophosphoglycerol, n-C16:1) (LPLIPAL2G161), EC 3.1.1.5
   2-Acyl-sn-glycero-3-phosphoglycerol (n-C16:1) + H2O -> Glycerophosphoglycerol + H+ + Hexadecenoate (n-C16:1)  (cytosol)
   Genes: YBT020_RS23685 or YBT020_RS10105
   MetaNetX MNXR94225

190. Lysophospholipase L2 (2-acylglycerophosphoglycerol, n-C18:0) (LPLIPAL2G180), EC 3.1.1.5
   2-Acyl-sn-glycero-3-phosphoglycerol (n-C18:0) + H2O -> Glycerophosphoglycerol + H+ + octadecanoate (n-C18:0)  (cytosol)
   Genes: YBT020_RS23685 or YBT020_RS10105
   MetaNetX MNXR94226

191. Lysophospholipase L2 (2-acylglycerophosphoglycerol, n-C18:1) (LPLIPAL2G181), EC 3.1.1.5
   2-Acyl-sn-glycero-3-phosphoglycerol (n-C18:1) + H2O -> Glycerophosphoglycerol + H+ + octadecenoate (n-C18:1)  (cytosol)
   Genes: YBT020_RS23685 or YBT020_RS10105
   MetaNetX MNXR94227